One subsystem of S91_minglc_871_04-11-2021 (andreas-wagner-uzh/community-assembly-2022), a genome-scale metabolic model of an organism or community that the file does not name: 6 reactions.
The model file names no subsystems; reactions are grouped by the subsystem or pathway that their identifiers have in BiGG, VMH, KEGG or MetaCyc, so a group may be only a fragment of its pathway.

1. L-1-Pyrroline-5-carboxylate:NAD+ oxidoreductase
   2 H2O + NADP + 1pyr5c → NADPH + L-Glutamate + H+  (cytosol)

2. N-Carbamoyl-L-aspartate amidohydrolase
   H2O + cbasp → CO2 + NH3 + L-Aspartate  (cytosol)

3. Acetyl-CoA:L-aspartate N-acetyltransferase
   Acetyl-CoA + L-Aspartate → CoA + N-Acetyl-L-aspartate  (cytosol)

4. L-Alanine:2-oxo-acid aminotransferase
   Oxaloacetate + L-Alanine ⇌ Pyruvate + L-Aspartate  (cytosol)

5. L-Alanine:NAD+ oxidoreductase (deaminating)
   NADH + NH3 + Pyruvate + H+ → H2O + NAD + L-Alanine  (cytosol)

6. 2-Oxoglutaramate amidohydrolase
   H2O + 2-Oxoglutaramate → NH3 + 2-Oxoglutarate  (cytosol)

Subsystem: Alanine, aspartate and glutamate metabolism